One subsystem of GCA_003086385 (mjrimon/Sulfolobus-panGEM), a genome-scale metabolic model of an organism or community that the file does not name: 41 reactions and 2 genes.
The model file names no subsystems; reactions are grouped by the subsystem or pathway that their identifiers have in BiGG, VMH, KEGG or MetaCyc, so a group may be only a fragment of its pathway.

1. (S)-3-Hydroxybutanoyl-CoA:NAD+ oxidoreductase, EC 1.1.1.35
   NAD + (S)-3-Hydroxybutyryl-CoA ⇌ H+ + NADH + Acetoacetyl-CoA  (cytosol)
   Genes: gp_WP_011278437_1

2. 3-Hydroxypropionyl-CoA hydro-lyase, EC 4.2.1.116
   3-Hydroxypropanoyl-CoA ⇌ H2O + Acrylyl-CoA  (cytosol)
   Genes: gp_WP_011278446_1 and gp_WP_011278437_1

3. 3-Hydroxyisopentyl-CoA hydro-lyase, EC 4.2.1.17
   3-Hydroxyisovaleryl-CoA ⇌ H+ + H2O + Dimethylacryloyl-CoA  (cytosol)
   Genes: gp_WP_011278446_1 and gp_WP_011278437_1

4. (S)-3-Hydroxydodecanoyl-CoA hydro-lyase, EC 4.2.1.74
   (S)-3-Hydroxydodecanoyl-CoA ⇌ H2O + (2E)-Dodecenoyl-CoA  (cytosol)
   Genes: gp_WP_011278446_1 and gp_WP_011278437_1

5. (2S,3S)-3-Hydroxy-2-methylbutanoyl-CoA hydro-liase, EC 4.2.1.17
   2-methyl-3-hydroxy-butyryl-CoA ⇌ H2O + Tiglyl-CoA  (cytosol)
   Genes: gp_WP_011278446_1 and gp_WP_011278437_1

6. Enoyl-CoA-hydratase-1, EC 4.2.1.17
   H+ + H2O + Tiglyl-CoA ⇌ 3-Hydroxy-2-methyl-butyryl-CoA  (cytosol)
   Genes: gp_WP_011278446_1 and gp_WP_011278437_1

7. (S)-3-Hydroxyisobutyryl-CoA hydro-lyase, EC 4.2.1.17
   H2O + Methacrylyl-CoA ⇌ (S)-3-Hydroxyisobutyryl-CoA  (cytosol)
   Genes: gp_WP_011278446_1 and gp_WP_011278437_1

8. (S)-3-Hydroxyhexadecanoyl-CoA:NAD+ oxidoreductase, EC 1.1.1.35
   NAD + (S)-3-Hydroxyhexadecanoyl-CoA ⇌ H+ + NADH + 3-Oxopalmitoyl-CoA  (cytosol)
   Genes: gp_WP_011278437_1

9. (S)-3-Hydroxyhexadecanoyl-CoA hydro-lyase, EC 4.2.1.74
   (S)-3-Hydroxyhexadecanoyl-CoA ⇌ H2O + (2E)-Hexadecenoyl-CoA  (cytosol)
   Genes: gp_WP_011278446_1 and gp_WP_011278437_1

10. (S)-3-Hydroxydodecanoyl-CoA:NAD+ oxidoreductase, EC 1.1.1.35
   NAD + (S)-3-Hydroxydodecanoyl-CoA ⇌ H+ + NADH + 3-Oxododecanoyl-CoA  (cytosol)
   Genes: gp_WP_011278437_1

11. (S)-Hydroxydecanoyl-CoA:NAD+ oxidoreductase, EC 1.1.1.35
   NAD + (S)-Hydroxydecanoyl-CoA ⇌ H+ + NADH + 3-Oxodecanoyl-CoA  (cytosol)
   Genes: gp_WP_011278437_1

12. (S)-Hydroxydecanoyl-CoA hydro-lyase, EC 4.2.1.74
   (S)-Hydroxydecanoyl-CoA ⇌ H2O + (2E)-Decenoyl-CoA  (cytosol)
   Genes: gp_WP_011278446_1 and gp_WP_011278437_1

13. (S)-Hydroxyoctanoyl-CoA:NAD+ oxidoreductase, EC 1.1.1.35
   NAD + (S)-Hydroxyoctanoyl-CoA ⇌ H+ + NADH + 3-Oxooctanoyl-CoA  (cytosol)
   Genes: gp_WP_011278437_1

14. (S)-Hydroxyoctanoyl-CoA hydro-lyase, EC 4.2.1.74
   (S)-Hydroxyoctanoyl-CoA ⇌ H2O + (2E)-Octenoyl-CoA  (cytosol)
   Genes: gp_WP_011278446_1 and gp_WP_011278437_1

15. (S)-Hydroxyhexanoyl-CoA:NAD+ oxidoreductase, EC 1.1.1.35
   NAD + (S)-Hydroxyhexanoyl-CoA ⇌ H+ + NADH + 3-Oxohexanoyl-CoA  (cytosol)
   Genes: gp_WP_011278437_1

16. (S)-Hydroxyhexanoyl-CoA hydro-lyase, EC 4.2.1.74
   (S)-Hydroxyhexanoyl-CoA ⇌ H2O + (2E)-Hexenoyl-CoA  (cytosol)
   Genes: gp_WP_011278446_1 and gp_WP_011278437_1

17. 3alpha,7alpha,24-trihydroxy-5beta-cholestanoyl-CoA:NAD+ oxidoreductase, EC 1.1.1.35
   NAD + 3alpha,7alpha,24-Trihydroxy-5beta-cholestanoyl-CoA ⇌ H+ + NADH + 3alpha,7alpha-Dihydroxy-5beta-24-oxocholestanoyl-CoA  (cytosol)
   Genes: gp_WP_011278437_1

18. 3alpha,7alpha,12alpha,24-tetrahydroxy-5beta-cholestanoyl-CoA:NAD+ oxidoreductase, EC 1.1.1.35
   NAD + 3alpha,7alpha,12alpha,24-Tetrahydroxy-5beta-cholestanoyl-CoA ⇌ H+ + NADH + 3alpha,7alpha,12alpha-Trihydroxy-5beta-24-oxocholestanoyl-CoA  (cytosol)
   Genes: gp_WP_011278437_1

19. 3alpha,7alpha,12alpha,24-tetrahydroxy-5beta-cholestanoyl-CoA:NAD+ oxidoreductase, EC 1.1.1.35
   NAD + (24R,25R)-3alpha,7alpha,12alpha,24-Tetrahydroxy-5beta-cholestan-26- oyl-CoA ⇌ H+ + NADH + 3alpha,7alpha,12alpha-Trihydroxy-5beta-24-oxocholestanoyl-CoA  (cytosol)
   Genes: gp_WP_011278437_1

20. (3S)-3-Hydroxyacyl-CoA:NAD+ oxidoreductase, EC 1.1.1.35
   NAD + (Hydroxymethylphenyl)succinyl-CoA ⇌ H+ + NADH + Benzoylsuccinyl-CoA  (cytosol)
   Genes: gp_WP_011278437_1

21. cis-2-Methyl-5-isopropylhexa-2,5-dienoyl-CoA hydro-lyase, EC 4.2.1.17
   H2O + cis-2-Methyl-5-isopropylhexa-2,5-dienoyl-CoA ⇌ 3-Hydroxy-2,6-dimethyl-5-methylene-heptanoyl-CoA  (cytosol)
   Genes: gp_WP_011278446_1 and gp_WP_011278437_1

22. trans-2-Methyl-5-isopropylhexa-2,5-dienoyl-CoA hydro-lyase, EC 4.2.1.17
   H2O + trans-2-Methyl-5-isopropylhexa-2,5-dienoyl-CoA ⇌ 3-Hydroxy-2,6-dimethyl-5-methylene-heptanoyl-CoA  (cytosol)
   Genes: gp_WP_011278446_1 and gp_WP_011278437_1

23. (S)-3-hydroxyacyl-CoA:NAD+ oxidoreductase, EC 1.1.1.35
   H+ + NADH + 3-Oxoadipyl-CoA → NAD + (3S)-3-Hydroxyadipyl-CoA  (cytosol)
   Genes: gp_WP_011278437_1

24. (3S)-3-hydroxyacyl-CoA hydro-lyase, EC 4.2.1.17
   H2O + 5-Carboxy-2-pentenoyl-CoA ⇌ H+ + (3S)-3-Hydroxyadipyl-CoA  (cytosol)
   Genes: gp_WP_011278446_1 and gp_WP_011278437_1

25. (3S)-3-Hydroxyacyl-CoA:NAD+ oxidoreductase, EC 1.1.1.35
   NAD + (S)-3-Hydroxyacyl-CoA ⇌ H+ + NADH + 3-Oxoacyl-CoA  (cytosol)
   Genes: gp_WP_011278437_1

26. (3S)-3-Hydroxyacyl-CoA hydro-lyase, EC 4.2.1.74
   (S)-3-Hydroxyacyl-CoA ⇌ H2O + trans-2-Enoyl-CoA  (cytosol)
   Genes: gp_WP_011278446_1 and gp_WP_011278437_1

27. (3R)-3-Hydroxyacyl-CoA hydro-lyase, EC 4.2.1.17
   (R)-3-Hydroxyacyl-CoA ⇌ H2O + cis-2,3-Dehydroacyl-CoA  (cytosol)
   Genes: gp_WP_011278446_1 and gp_WP_011278437_1

28. (S)-3-Hydroxytetradecanoyl-CoA:NAD+ oxidoreductase, EC 1.1.1.35
   H+ + NADH + 3-Oxotetradecanoyl-CoA → NAD + (S)-3-Hydroxytetradecanoyl-CoA  (cytosol)
   Genes: gp_WP_011278437_1

29. (S)-3-Hydroxytetradecanoyl-CoA hydro-lyase, EC 4.2.1.74
   (S)-3-Hydroxytetradecanoyl-CoA ⇌ H2O + (2E)-Tetradecenoyl-CoA  (cytosol)
   Genes: gp_WP_011278446_1 and gp_WP_011278437_1

30. rxn07679, EC 4.2.1.74
   3-Hydroxy-OPC8-CoA ⇌ H2O + trans-2-Enoyl-OPC8-CoA  (cytosol)
   Genes: gp_WP_011278446_1 and gp_WP_011278437_1

31. rxn07680, EC 1.1.1.35
   NAD + 3-Hydroxy-OPC8-CoA ⇌ H+ + NADH + 3-Oxo-OPC8-CoA  (cytosol)
   Genes: gp_WP_011278437_1

32. rxn07683, EC 4.2.1.74
   3-Hydroxy-OPC6-CoA ⇌ H2O + trans-2-Enoyl-OPC6-CoA  (cytosol)
   Genes: gp_WP_011278446_1 and gp_WP_011278437_1

33. rxn07684, EC 1.1.1.35
   NAD + 3-Hydroxy-OPC6-CoA ⇌ H+ + NADH + 3-Oxo-OPC6-CoA  (cytosol)
   Genes: gp_WP_011278437_1

34. rxn07687, EC 4.2.1.74
   3-Hydroxy-OPC4-CoA ⇌ H2O + trans-2-Enoyl-OPC4-CoA  (cytosol)
   Genes: gp_WP_011278446_1 and gp_WP_011278437_1

35. rxn07688, EC 1.1.1.35
   NAD + 3-Hydroxy-OPC4-CoA ⇌ H+ + NADH + 3-Oxo-OPC4-CoA  (cytosol)
   Genes: gp_WP_011278437_1

36. 3-hydroxy-5-methylhex-4-enoyl-CoA hydro-lyase, EC 4.2.1.17
   H2O + (2E)-5-Methylhexa-2,4-dienoyl-CoA ⇌ 3-Hydroxy-5-methylhex-4-enoyl-CoA  (cytosol)
   Genes: gp_WP_011278446_1 and gp_WP_011278437_1

37. 3-hydroxy-5-methylhex-4-enoyl-CoA:NAD+ oxidoreductase, EC 1.1.1.35
   NAD + 3-Hydroxy-5-methylhex-4-enoyl-CoA ⇌ H+ + NADH + 5-Methyl-3-oxo-4-hexenoyl-CoA  (cytosol)
   Genes: gp_WP_011278437_1

38. 3-hydroxyacyl-CoA dehydratase (3-hydroxyoctadecanoyl-CoA), EC 4.2.1.17
   (S)-3-Hydroxyoctadecanoyl-CoA ⇌ H2O + (2E)-Octadecenoyl-CoA  (cytosol)
   Genes: gp_WP_011278446_1 and gp_WP_011278437_1

39. 3-hydroxyacyl-CoA dehydrogenase (3-oxooctadecanoyl-CoA), EC 1.1.1.35
   NAD + (S)-3-Hydroxyoctadecanoyl-CoA → H+ + NADH + 3-Oxostearoyl-CoA  (cytosol)
   Genes: gp_WP_011278437_1

40. Enoyl-CoA hydratase, EC 4.2.1.17
   H+ + H2O + Methacrylyl-CoA ⇌ 3-Hydroxyisobutyryl-CoA  (cytosol)
   Genes: gp_WP_011278446_1 and gp_WP_011278437_1

41. 3-Hydroxy-2-methylpropanoate:NAD+ oxidoreductase, EC 1.1.1.35
   NAD + (2R)-3-hydroxy-2-methylpropanoate ⇌ H+ + NADH + (2S)-2-methyl-3-oxopropanoate  (cytosol)
   Genes: gp_WP_011278437_1

Subsystem: adipate biosynthesis